# De Novo Triacylglycerol Biosynthesis TG(15:0/16:1(9Z)/18:0) (SMP0088810, PW089829)

Organism: Rattus norvegicus
Category: Metabolic

## Description
A triglyceride (TG, triacylglycerol, TAG, or triacylglyceride) is an ester derived from glycerol and three fatty acids. Triglycerides are the main constituents of body fat in humans and other animals, as well as vegetable fat. They are also present in the blood to enable the bidirectional transference of adipose fat and blood glucose from the liver, and are a major component of human skin oils (Wikipedia). De novo biosynthesis of triglycerides is also known as the phosphatidic acid pathway, and it is mainly associated with the liver and adipose tissue. All membrane-localized enzymes are coloured dark green in the image. First, dihydroxyacetone phosphate (or glycerone phosphate) from glycolysis is used by the cytosolic enzyme glycerol-3-phosphate dehydrogenase [NAD(+)] to synthesize sn-glycerol 3-phosphate. Second, the mitochondrial outer membrane enzyme glycerol-3-phosphate acyltransferase esterifies an acyl-group to the sn-1 position of sn-glycerol 3-phosphate to form 1-acyl-sn-glycerol 3-phosphate (lysophosphatidic acid or LPA). The next three steps are localized to the endoplasmic reticulum membrane. The enzyme 1-acyl-sn-glycerol-3-phosphate acyltransferase converts LPA into phosphatidic acid (1,2-diacyl-sn-glycerol 3-phosphate) by esterifying an acyl-group to the sn-2 position of the glycerol backbone. Next, magnesium-dependent phosphatidate phosphatase catalyzes the conversion of phosphatidic acid into diacylglycerol. Last, the enzyme diacylglycerol O-acyltransferase synthesizes triacylglycerol from diacylglycerol and a fatty acyl-CoA.

## Steps
1. NADH + Dihydroxyacetone phosphate + Hydrogen Ion => NAD + Glycerol 3-phosphate; catalyst: Glycerol-3-phosphate dehydrogenase [NAD(+)], cytoplasmic (Gpd1l)
2. Pentadecanoyl-CoA + Glycerol 3-phosphate => Coenzyme A + LPA(15:0/0:0); catalyst: Glycerol-3-phosphate acyltransferase 2, mitochondrial (Gpat2)
3. Transport: LPA(15:0/0:0) [Mitochondrial Outer Membrane] => LPA(15:0/0:0) [Endoplasmic Reticulum Membrane]
4. LPA(15:0/0:0) + Palmitoleyl-CoA => Coenzyme A + PA(15:0/16:1(9Z)); catalyst: 1-acylglycerol-3-phosphate O-acyltransferase 1
5. Water + PA(15:0/16:1(9Z)) => DG(15:0/16:1(9Z)/0:0) + Phosphate; catalyst: Lipin 2
6. Stearoyl-CoA + DG(15:0/16:1(9Z)/0:0) => TG(15:0/16:1(9Z)/18:0) + Coenzyme A; catalyst: Diacylglycerol O-acyltransferase (Dgat1)

## Linked pathways
Glycolysis via Dihydroxyacetone phosphate

## Proteins
Glycerol-3-phosphate dehydrogenase [NAD(+)] (Gpd1l, D3ZAP9); Glycerol-3-phosphate acyltransferase 2, mitochondrial (Gpat2, D3ZI76); 1-acylglycerol-3-phosphate O-acyltransferase 1; Lipin 2; Diacylglycerol O-acyltransferase 1 (Dgat1, Q9ERM3)

## Metabolites
Coenzyme A; DG(15:0/16:1(9Z)/0:0); Dihydroxyacetone phosphate; Glycerol 3-phosphate; Hydrogen Ion; LPA(15:0/0:0); NAD; NADH; PA(15:0/16:1(9Z)); Palmitoleyl-CoA; Pentadecanoyl-CoA; Phosphate; Stearoyl-CoA; TG(15:0/16:1(9Z)/18:0); Water